ppGpp biosynthesis in an organism or community that the file does not name
Subsystem of Generated from BioCyc Pathway/Genome Database (AgileBioFoundry/synelcyc), a genome-scale metabolic model of an organism or community that the file does not name. It holds 5 reactions and 2 genes.

reaction | equation | compartment | EC | gene rule | PMID
GDPPYPHOSKIN-RXN: GDP diphosphokinase | ATP + GDP -> AMP + ppGpp | CCO-CYTOSOL | 2.7.6.5 | SYNPCC7942_1377 | -
PPGPPSYN-RXN: Guanosine-3',5'-bis(diphosphate) 3'-pyrophosphohydrolase | ppGpp + H2O -> H+ + diphosphate + GDP | CCO-CYTOSOL | 3.1.7.2 | SYNPCC7942_1377 | -
GTPPYPHOSKIN-RXN: ATP:GTP 3'-pyrophosphotransferase | GTP + ATP -> pppGpp + AMP | CCO-CYTOSOL | 2.7.6.5 | SYNPCC7942_1377 | -
PPPGPPHYDRO-RXN: Guanosine 3'-diphosphate 5'-triphosphate 5'-phosphohydrolase | H2O + pppGpp -> H+ + phosphate + ppGpp | CCO-CYTOSOL | 3.6.1.40 | SYNPCC7942_1965 | -
RXN0-6427: guanosine 3'-diphosphate 5'-triphosphate 3'-diphosphatase | pppGpp + H2O -> H+ + GTP + diphosphate | CCO-CYTOSOL | 3.1.7.2 | SYNPCC7942_1377 | -